# Two-component system - Bacillus anthracis A0248
KEGG pathway bai02020
Organism: Bacillus anthracis A0248 (Prokaryotes > Bacteria > Bacilli > Bacillus)
Derived from the reference map by orthology, which does not show that the pathway is active here.
Class: Environmental Information Processing > Signal transduction

## Interactions and regulation (reference wiring, genes placed by orthology)
  Orthophosphate is linked to phoR (relation type not given).
  phoR activates phoP by phosphorylation.
  phoP induces expression of BAA_3054 [ALP]/BAA_4593 [ALP].
  Potassium cation activates kdpD.

## Genes
  phoR (BAA_4843): sensory box histidine kinase PhoR [K07636; EC 2.7.13.3]
  phoP (BAA_4844): DNA-binding response regulator PhoP [K07658]
  BAA_3054: alkaline phosphatase [K01077; EC 3.1.3.1]
  BAA_4593: alkaline phosphatase [K01077; EC 3.1.3.1]
  BAA_0798: putative phosphate ABC transporter, phosphate-binding protein [K02040]
  phoX (BAA_4515): phosphate ABC transporter, phosphate-binding protein [K02040]
  BAA_1780: flagellin [K02406]
  BAA_4765: chemotaxis protein MotA [K02556]
  kdpD (BAA_0850): sensor histidine kinase KdpD [K07646; EC 2.7.13.3]
  kdpA (BAA_0847): K+-transporting ATPase, [K01546]
  kdpB (BAA_0848): potassium-transporting ATPase, [K01547; EC 7.2.2.6]
  kdpC (BAA_0849): K+-transporting ATPase, [K01548]
